Urea cycle in Escherichia coli O104 H4 str Ec11 5604
Subsystem of AGORA2 Escherichia coli O104 H4 str Ec11 5604, a genome-scale metabolic model of Escherichia coli O104 H4 str Ec11 5604, version 2.01. It holds 9 reactions and 20 genes.

reaction | equation | compartment | EC | gene rule | PMID
N-acetylglutamate synthase | Acetyl-CoA + L-glutamate -> N-acetyl-L-glutamate(2-) + CoA + H+ | cytosol | 2.3.1.1 | 1240766.3.1772_1.peg | -
Acetylornithine deacetylase, reversible | N(2)-acetyl-L-ornithine + H2O <-> Acetate + Ornithine | cytosol | 3.5.1.14, 3.5.1.16 | 1240766.3.1593_14.peg or 1240766.3.2429_8.peg or 1240766.3.587_10.peg or 1240766.3.77_14.peg | -
Glycine Amidinotransferase, Cytosolic | L-arginine + Glycine <-> guanidinoacetic acid + Ornithine | cytosol | 2.1.4.1 | WP_000130189.1 or BAE70_RS15840 or BAE70_RS18495 or BAE70_RS22930 or BAE70_RS07150 | -
ornithine carbamoyltransferase | Carbamoyl phosphate + Ornithine <-> L-citrulline + H+ + phosphate | cytosol | 2.1.3.3 | 1240766.3.3497_21.peg | -
Ornithine Decarboxylase | H+ + Ornithine -> CO2 + Putrescine | cytosol | 4.1.1.17 | (BAE70_RS21920 or WP_000839766.1 or BAE70_RS09740 or WP_001297242.1) or (WP_001120711.1 or BAE70_RS09015) | -
Spermidine Synthase | S-Adenosylmethioninamine + Putrescine -> 5-Methylthioadenosine + H+ + Spermidine | cytosol | 2.5.1.16 | BAE70_RS19060 | -
N-acetyl-g-glutamyl-phosphate reductase | 2-acetamido-5-oxopentanoate + NADP+ + phosphate <-> N-acetyl-L-gamma-glutamyl phosphate(3-) + H+ + NADPH | cytosol | 1.2.1.38 | 1240766.3.3172.peg | -
L-Glutamate 5-Semialdehyde Dehydratase (Spontaneous) | L-Glutamate 5-semialdehyde -> 1-Pyrroline-5-carboxylate + H2O + H+ | cytosol | - | - | -
L-Glutamine:Pyruvate Aminotransferase | L-glutamine + Pyruvate -> 2-oxoglutaramate + L-alanine | cytosol | 2.6.1.15 | WP_000069260.1 | -

Genes: 1240766.3.1772_1.peg, 1240766.3.1593_14.peg, 1240766.3.2429_8.peg, 1240766.3.587_10.peg, 1240766.3.77_14.peg, 1240766.3.3172.peg, WP_000130189.1, BAE70_RS15840, BAE70_RS18495, BAE70_RS22930, BAE70_RS07150, 1240766.3.3497_21.peg, BAE70_RS21920, WP_000839766.1, BAE70_RS09740, WP_001297242.1, WP_001120711.1, BAE70_RS09015, BAE70_RS19060, WP_000069260.1